MALME_3M (SysBioChalmers/EnzymeConstrained_humanModels): Acyl-CoA hydrolysis
Organism: Homo sapiens
61 reactions and 5 genes.

1. HMR_0154, EC 3.1.2.2
   H2O + propanoyl-CoA -> CoA + H+ + propanoate  (cytosol)
   Genes: ACOT7 or ACOT2 or ACOT9 or ACOT1
   Evidence: PMID 11013297

2. HMR_0189, EC 3.1.2.2
   H2O + lauroyl-CoA -> CoA + H+ + lauric acid  (cytosol)
   Genes: ACOT7 or ACOT2 or ACOT1

3. Palmitoyl Coenzyme A Hydrolase (HMR_0193), EC 3.1.2.2
   H2O + tridecanoyl-CoA -> CoA + H+ + tridecylic acid  (cytosol)
   Genes: ACOT7 or ACOT2 or ACOT1

4. HMR_0197, EC 3.1.2.2
   H2O + myristoyl-CoA -> CoA + H+ + myristic acid  (cytosol)
   Genes: ACOT7 or ACOT2 or ACOT1

5. Palmitoyl Coenzyme A Hydrolase (HMR_0201), EC 3.1.2.2
   (9E)-tetradecenoyl-CoA + H2O -> (9E)-tetradecenoic acid + CoA + H+  (cytosol)
   Genes: ACOT7 or ACOT2 or ACOT1

6. Palmitoyl Coenzyme A Hydrolase (HMR_0206), EC 3.1.2.2
   (7Z)-tetradecenoyl-CoA + H2O -> (7Z)-tetradecenoic acid + CoA + H+  (cytosol)
   Genes: ACOT7 or ACOT2 or ACOT1

7. Palmitoyl Coenzyme A Hydrolase (HMR_0210), EC 3.1.2.2
   5-tetradecenoyl-CoA + H2O -> CoA + H+ + physeteric acid  (cytosol)
   Genes: ACOT7 or ACOT2 or ACOT1

8. Palmitoyl Coenzyme A Hydrolase (HMR_0214), EC 3.1.2.2
   H2O + pentadecanoyl-CoA -> CoA + H+ + pentadecylic acid  (cytosol)
   Genes: ACOT7 or ACOT2 or ACOT1

9. HMR_0223, EC 3.1.2.2
   H2O + palmitoyl-CoA -> CoA + H+ + palmitate  (cytosol)
   Genes: ACOT7 or ACOT2 or ACOT1

10. HMR_0230, EC 3.1.2.2
   H2O + palmitoleoyl-CoA -> CoA + H+ + palmitolate  (cytosol)
   Genes: ACOT7 or ACOT2 or ACOT1

11. Palmitoyl Coenzyme A Hydrolase (HMR_0234), EC 3.1.2.2
   7-hexadecenoyl-CoA + H2O -> 7-palmitoleic acid + CoA + H+  (cytosol)
   Genes: ACOT7 or ACOT2 or ACOT1

12. Palmitoyl Coenzyme A Hydrolase (HMR_0238), EC 3.1.2.2
   H2O + heptadecanoyl-CoA -> CoA + H+ + margaric acid  (cytosol)
   Genes: ACOT7 or ACOT2 or ACOT1

13. Palmitoyl Coenzyme A Hydrolase (HMR_0242), EC 3.1.2.2
   (10Z)-heptadecenoyl-CoA + H2O -> (10Z)-heptadecenoic acid + CoA + H+  (cytosol)
   Genes: ACOT7 or ACOT2 or ACOT1

14. Palmitoyl Coenzyme A Hydrolase (HMR_0246), EC 3.1.2.2
   9-heptadecenoyl-CoA + H2O -> 9-heptadecylenic acid + CoA + H+  (cytosol)
   Genes: ACOT7 or ACOT2 or ACOT1

15. HMR_0250, EC 3.1.2.2
   H2O + stearoyl-CoA -> CoA + H+ + stearate  (cytosol)
   Genes: ACOT7 or ACOT2 or ACOT1
   Evidence: PMID 10092594, 9153233, 16103133, 16940157, 10578051

16. Palmitoyl Coenzyme A Hydrolase (HMR_0256), EC 3.1.2.2
   (13Z)-octadecenoyl-CoA + H2O -> (13Z)-octadecenoic acid + CoA + H+  (cytosol)
   Genes: ACOT7 or ACOT2 or ACOT1

17. Palmitoyl Coenzyme A Hydrolase (HMR_0260), EC 3.1.2.2
   cis-vaccenoyl-CoA + H2O -> cis-vaccenic acid + CoA + H+  (cytosol)
   Genes: ACOT7 or ACOT2 or ACOT1

18. HMR_0264, EC 3.1.2.2
   H2O + oleoyl-CoA -> CoA + H+ + oleate  (cytosol)
   Genes: ACOT7 or ACOT2 or ACOT1

19. Palmitoyl Coenzyme A Hydrolase (HMR_0268), EC 3.1.2.2
   (9E)-octadecenoyl-CoA + H2O -> CoA + elaidate + H+  (cytosol)
   Genes: ACOT7 or ACOT2 or ACOT1

20. Palmitoyl Coenzyme A Hydrolase (HMR_0272), EC 3.1.2.2
   (7Z)-octadecenoyl-CoA + H2O -> (7Z)-octadecenoic acid + CoA + H+  (cytosol)
   Genes: ACOT7 or ACOT2 or ACOT1

21. Palmitoyl Coenzyme A Hydrolase (HMR_0276), EC 3.1.2.2
   (6Z,9Z)-octadecadienoyl-CoA + H2O -> (6Z,9Z)-octadecadienoic acid + CoA + H+  (cytosol)
   Genes: ACOT7 or ACOT2 or ACOT1

22. Palmitoyl Coenzyme A Hydrolase (HMR_0280), EC 3.1.2.2
   H2O + nonadecanoyl-CoA -> CoA + H+ + nonadecylic acid  (cytosol)
   Genes: ACOT7 or ACOT2 or ACOT1

23. HMR_0284, EC 3.1.2.2
   eicosanoyl-CoA + H2O -> CoA + eicosanoate + H+  (cytosol)
   Genes: ACOT7 or ACOT2 or ACOT1
   Evidence: PMID 10092594, 9153233, 16103133, 16940157, 10578051

24. Palmitoyl Coenzyme A Hydrolase (HMR_0290), EC 3.1.2.2
   (13Z)-eicosenoyl-CoA + H2O -> (13Z)-eicosenoic acid + CoA + H+  (cytosol)
   Genes: ACOT7 or ACOT2 or ACOT1

25. HMR_0294, EC 3.1.2.2
   (11Z)-eicosenoyl-CoA + H2O -> cis-gondoic acid + CoA + H+  (cytosol)
   Genes: ACOT7 or ACOT2 or ACOT1

26. Palmitoyl Coenzyme A Hydrolase (HMR_0298), EC 3.1.2.2
   9-eicosenoyl-CoA + H2O -> 9-eicosenoic acid + CoA + H+  (cytosol)
   Genes: ACOT7 or ACOT2 or ACOT1

27. Palmitoyl Coenzyme A Hydrolase (HMR_0302), EC 3.1.2.2
   (8Z,11Z)-eicosadienoyl-CoA + H2O -> 8,11-eicosadienoic acid + CoA + H+  (cytosol)
   Genes: ACOT7 or ACOT2 or ACOT1

28. Palmitoyl Coenzyme A Hydrolase (HMR_0306), EC 3.1.2.2
   (5Z,8Z,11Z)-eicosatrienoyl-CoA + H2O -> CoA + H+ + mead acid  (cytosol)
   Genes: ACOT7 or ACOT2 or ACOT1

29. Palmitoyl Coenzyme A Hydrolase (HMR_0310), EC 3.1.2.2
   H2O + heneicosanoyl-CoA -> CoA + H+ + henicosanoic acid  (cytosol)
   Genes: ACOT7 or ACOT2 or ACOT1

30. HMR_0314, EC 3.1.2.2
   docosanoyl-CoA + H2O -> behenic acid + CoA + H+  (cytosol)
   Genes: ACOT7 or ACOT2 or ACOT1
   Evidence: PMID 10092594, 9153233, 16103133, 16940157, 10578051

31. HMR_0320, EC 3.1.2.2
   (13Z)-docosenoyl-CoA + H2O -> cis-erucic acid + CoA + H+  (cytosol)
   Genes: ACOT7 or ACOT2 or ACOT1

32. Palmitoyl Coenzyme A Hydrolase (HMR_0324), EC 3.1.2.2
   (11Z)-docosenoyl-CoA + H2O -> cis-cetoleic acid + CoA + H+  (cytosol)
   Genes: ACOT7 or ACOT2 or ACOT1

33. Palmitoyl Coenzyme A Hydrolase (HMR_0328), EC 3.1.2.2
   H2O + tricosanoyl-CoA -> CoA + H+ + tricosanoic acid  (cytosol)
   Genes: ACOT7 or ACOT2 or ACOT1

34. HMR_0332, EC 3.1.2.2
   H2O + tetracosanoyl-CoA -> CoA + H+ + lignocerate  (cytosol)
   Genes: ACOT7 or ACOT2 or ACOT1
   Evidence: PMID 10092594, 9153233, 16103133, 16940157, 10578051

35. HMR_0338, EC 3.1.2.2
   (15Z)-tetracosenoyl-CoA + H2O -> CoA + H+ + nervonic acid  (cytosol)
   Genes: ACOT7 or ACOT2 or ACOT1

36. HMR_0342, EC 3.1.2.2
   H2O + hexacosanoyl-CoA -> cerotic acid + CoA + H+  (cytosol)
   Genes: ACOT7 or ACOT2 or ACOT1

37. Palmitoyl Coenzyme A Hydrolase (HMR_0346), EC 3.1.2.2
   H2O + hexacosenoyl-CoA -> CoA + H+ + ximenic acid  (cytosol)
   Genes: ACOT7 or ACOT2 or ACOT1

38. HMR_0350, EC 3.1.2.2
   H2O + linolenoyl-CoA -> CoA + H+ + linolenate  (cytosol)
   Genes: ACOT7 or ACOT2 or ACOT1

39. Palmitoyl Coenzyme A Hydrolase (HMR_0354), EC 3.1.2.2
   (6Z,9Z,12Z,15Z)-octadecatetraenoyl-CoA + H2O -> CoA + H+ + stearidonic acid  (cytosol)
   Genes: ACOT7 or ACOT2 or ACOT1

40. Palmitoyl Coenzyme A Hydrolase (HMR_0358), EC 3.1.2.2
   (8Z,11Z,14Z,17Z)-eicosatetraenoyl-CoA + H2O -> CoA + H+ + omega-3-arachidonic acid  (cytosol)
   Genes: ACOT7 or ACOT2 or ACOT1

41. Palmitoyl Coenzyme A Hydrolase (HMR_0362), EC 3.1.2.2
   (5Z,8Z,11Z,14Z,17Z)-eicosapentaenoyl-CoA + H2O -> CoA + EPA + H+  (cytosol)
   Genes: ACOT7 or ACOT2 or ACOT1

42. Palmitoyl Coenzyme A Hydrolase (HMR_0366), EC 3.1.2.2
   (7Z,10Z,13Z,16Z,19Z)-docosapentaenoyl-CoA + H2O -> CoA + DPA + H+  (cytosol)
   Genes: ACOT7 or ACOT2 or ACOT1

43. Palmitoyl Coenzyme A Hydrolase (HMR_0370), EC 3.1.2.2
   (9Z,12Z,15Z,18Z,21Z)-tetracosapentaenoyl-CoA + H2O -> (9Z,12Z,15Z,18Z,21Z)-TPA + CoA + H+  (cytosol)
   Genes: ACOT7 or ACOT2 or ACOT1

44. Palmitoyl Coenzyme A Hydrolase (HMR_0374), EC 3.1.2.2
   (6Z,9Z,12Z,15Z,18Z,21Z)-tetracosahexaenoyl-CoA + H2O -> (6Z,9Z,12Z,15Z,18Z,21Z)-THA + CoA + H+  (cytosol)
   Genes: ACOT7 or ACOT2 or ACOT1

45. Palmitoyl Coenzyme A Hydrolase (HMR_0378), EC 3.1.2.2
   (4Z,7Z,10Z,13Z,16Z,19Z)-docosahexaenoyl-CoA + H2O -> CoA + DHA + H+  (cytosol)
   Genes: ACOT7 or ACOT2 or ACOT1

46. Palmitoyl Coenzyme A Hydrolase (HMR_0382), EC 3.1.2.2
   (11Z,14Z,17Z)-eicosatrienoyl-CoA + H2O -> (11Z,14Z,17Z)-eicosatrienoic acid + CoA + H+  (cytosol)
   Genes: ACOT7 or ACOT2 or ACOT1

47. Palmitoyl Coenzyme A Hydrolase (HMR_0386), EC 3.1.2.2
   13,16,19-docosatrienoyl-CoA + H2O -> 13,16,19-docosatrienoic acid + CoA + H+  (cytosol)
   Genes: ACOT7 or ACOT2 or ACOT1

48. Palmitoyl Coenzyme A Hydrolase (HMR_0390), EC 3.1.2.2
   10,13,16,19-docosatetraenoyl-CoA + H2O -> 10,13,16,19-docosatetraenoic acid + CoA + H+  (cytosol)
   Genes: ACOT7 or ACOT2 or ACOT1

49. Palmitoyl Coenzyme A Hydrolase (HMR_0394), EC 3.1.2.2
   12,15,18,21-tetracosatetraenoyl-CoA + H2O -> 12,15,18,21-tetracosatetraenoic acid + CoA + H+  (cytosol)
   Genes: ACOT7 or ACOT2 or ACOT1

50. HMR_0398, EC 3.1.2.2
   H2O + linoleoyl-CoA -> CoA + H+ + linoleate  (cytosol)
   Genes: ACOT7 or ACOT2 or ACOT1

51. HMR_0402, EC 3.1.2.2
   gamma-linolenoyl-CoA + H2O -> CoA + gamma-linolenate + H+  (cytosol)
   Genes: ACOT7 or ACOT2 or ACOT1

52. Palmitoyl Coenzyme A Hydrolase (HMR_0406), EC 3.1.2.2
   dihomo-gamma-linolenoyl-CoA + H2O -> CoA + dihomo-gamma-linolenate + H+  (cytosol)
   Genes: ACOT7 or ACOT2 or ACOT1

53. Palmitoyl Coenzyme A Hydrolase (HMR_0410), EC 3.1.2.2
   arachidonyl-CoA + H2O -> arachidonate + CoA + H+  (cytosol)
   Genes: ACOT7 or ACOT2 or ACOT1

54. Palmitoyl Coenzyme A Hydrolase (HMR_0414), EC 3.1.2.2
   (7Z,10Z,13Z,16Z)-docosatetraenoyl-CoA + H2O -> adrenic acid + CoA + H+  (cytosol)
   Genes: ACOT7 or ACOT2 or ACOT1

55. Palmitoyl Coenzyme A Hydrolase (HMR_0418), EC 3.1.2.2
   (9Z,12Z,15Z,18Z)-tetracosatetraenoyl-CoA + H2O -> (9Z,12Z,15Z,18Z)-TTA + CoA + H+  (cytosol)
   Genes: ACOT7 or ACOT2 or ACOT1

56. Palmitoyl Coenzyme A Hydrolase (HMR_0422), EC 3.1.2.2
   (6Z,9Z,12Z,15Z,18Z)-tetracosapentaenoyl-CoA + H2O -> (6Z,9Z,12Z,15Z,18Z)-TPA + CoA + H+  (cytosol)
   Genes: ACOT7 or ACOT2 or ACOT1

57. Palmitoyl Coenzyme A Hydrolase (HMR_0426), EC 3.1.2.2
   (4Z,7Z,10Z,13Z,16Z)-docosapentaenoyl-CoA + H2O -> (4Z,7Z,10Z,13Z,16Z)-DPA + CoA + H+  (cytosol)
   Genes: ACOT7 or ACOT2 or ACOT1

58. Palmitoyl Coenzyme A Hydrolase (HMR_0430), EC 3.1.2.2
   (11Z,14Z)-eicosadienoyl-CoA + H2O -> (11Z,14Z)-eicosadienoic acid + CoA + H+  (cytosol)
   Genes: ACOT7 or ACOT2 or ACOT1

59. Palmitoyl Coenzyme A Hydrolase (HMR_0434), EC 3.1.2.2
   (13Z,16Z)-docosadienoyl-CoA + H2O -> (13Z,16Z)-docosadienoic acid + CoA + H+  (cytosol)
   Genes: ACOT7 or ACOT2 or ACOT1

60. Palmitoyl Coenzyme A Hydrolase (HMR_0438), EC 3.1.2.2
   10,13,16-docosatrienoyl-CoA + H2O -> 10,13,16-docosatriynoic acid + CoA + H+  (cytosol)
   Genes: ACOT7 or ACOT2 or ACOT1

61. Choloyl Coenzyme A Hydrolase (HMR_3475), EC 3.1.2.27
   acetyl-CoA + H2O -> acetate + CoA + H+  (peroxisome)
   Genes: ACOT8
   Evidence: PMID 10092594, 16756494